Pentose phosphate pathway in an organism or community that the file does not name
Subsystem of SRR9220012.asm1 (Gibbons-Lab/2021_microbiome_course_data), a genome-scale metabolic model of an organism or community that the file does not name. It holds 15 reactions and 26 genes.
The model file names no subsystems; reactions are grouped by the subsystem or pathway that their identifiers have in BiGG, VMH, KEGG or MetaCyc, so a group may be only a fragment of its pathway.

- D-Glucose 6-phosphate + NADP+ ⇌ 6-phospho-D-glucono-1,5-lactone + H+ + NADPH in the cytosol. Glucose 6-phosphate dehydrogenase (EC 1.1.1.363, 1.1.1.49), encoded by k141_42_117.
- 6-phospho-D-glucono-1,5-lactone + H2O → 6-Phospho-D-gluconate + H+ in the cytosol. 6-phosphogluconolactonase (EC 3.1.1.31), encoded by k141_42_117 or k141_49_167 or k141_49_85.
- 6-Phospho-D-gluconate → 2-Dehydro-3-deoxy-D-gluconate 6-phosphate + H2O in the cytosol. 6-phosphogluconate dehydratase (EC 4.2.1.12), encoded by k141_42_118 or k141_42_319 or k141_51_26.
- 2-Dehydro-3-deoxy-D-gluconate 6-phosphate → Glyceraldehyde 3-phosphate + Pyruvate in the cytosol. 2-dehydro-3-deoxy-phosphogluconate aldolase (EC 4.1.2.14, 4.1.2.55), encoded by k141_10_29 or k141_42_119.
- Glyceraldehyde 3-phosphate + Sedoheptulose 7-phosphate ⇌ D-Erythrose 4-phosphate + D-Fructose 6-phosphate in the cytosol. Transaldolase (EC 2.2.1.2), encoded by k141_0_81 or k141_16_185 or k141_45_119.
- Sedoheptulose 1,7-bisphosphate ⇌ Dihydroxyacetone phosphate + D-Erythrose 4-phosphate in the cytosol. Sedoheptulose 1,7-bisphosphate D-glyceraldehyde-3-phosphate-lyase (EC 4.1.2.13), encoded by k141_20_285 or k141_26_47 or k141_54_127 or k141_59_157.
- D-Erythrose 4-phosphate + D-Xylulose 5-phosphate ⇌ D-Fructose 6-phosphate + Glyceraldehyde 3-phosphate in the cytosol. Transketolase (EC 2.2.1.1), encoded by k141_20_300 or k141_45_118.
- Alpha-D-Ribose 5-phosphate + D-Xylulose 5-phosphate ⇌ Glyceraldehyde 3-phosphate + Sedoheptulose 7-phosphate in the cytosol. Transketolase (EC 2.2.1.1), encoded by k141_20_300 or k141_45_118.
- ATP + Sedoheptulose 7-phosphate → ADP + H+ + Sedoheptulose 1,7-bisphosphate in the cytosol. Phosphofructokinase (s7p) (EC 2.7.1.11), encoded by k141_0_47.
- H2O + Sedoheptulose 1,7-bisphosphate → Phosphate + Sedoheptulose 7-phosphate in the cytosol. Sedoheptulose-bisphosphatase (EC 3.1.3.11, 3.1.3.37), encoded by k141_0_56.
- 6-Phospho-D-gluconate + NADP+ → CO2 + NADPH + D-Ribulose 5-phosphate in the cytosol. Phosphogluconate dehydrogenase (EC 1.1.1.351, 1.1.1.44), encoded by k141_20_506 or k141_59_214.
- D-Ribulose 5-phosphate ⇌ D-Xylulose 5-phosphate in the cytosol. Ribulose 5-phosphate 3-epimerase (EC 5.1.3.1), encoded by k141_26_153 or k141_52_82.
- Alpha-D-Ribose 5-phosphate ⇌ D-Ribulose 5-phosphate in the cytosol. Ribose-5-phosphate isomerase (EC 5.3.1.6), encoded by k141_20_270 or k141_52_87.
- D-Glucose 6-phosphate ⇌ Beta D glucose 6 phosphate in the cytosol. Glucose 6 phosphate isomerase (EC 5.1.3.15, 5.3.1.9), encoded by k141_52_21.
- Beta D glucose 6 phosphate + NADP+ → 6-phospho-D-glucono-1,5-lactone + H+ + NADPH in the cytosol. Beta-D-Glucose-6-phosphate NADP+ 1-oxoreductase (EC 1.1.1.363, 1.1.1.49), encoded by k141_42_117.

Genes: k141_10_29, k141_42_119, k141_42_118, k141_42_319, k141_51_26, k141_20_285, k141_26_47, k141_54_127, k141_59_157, k141_42_117, k141_52_21, k141_20_506, k141_59_214, k141_0_47, k141_49_167, k141_49_85, k141_26_153, k141_52_82, k141_20_270, k141_52_87, k141_0_56, k141_0_81, k141_16_185, k141_45_119, k141_20_300, k141_45_118